AGORA2 Bacillus atrophaeus Detrick 1: Vitamin A metabolism
Organism: Bacillus atrophaeus Detrick 1
4 reactions and 8 genes.

- NAD+ + All-trans-Retinol <=> H+ + NADH + All-trans-Retinal in the cytosol. Retinol Dehydrogenase (All-Trans) (EC 1.1.1.1, 1.1.1.105), encoded by BATRDET1_RS13640 or WP_003326009.1 or WP_003327856.1 or WP_003327930.1 or WP_003327219.1. Rhea 21287; KEGG R02124; MetaNetX MNXR103439.
- All-trans-Retinol <=> 11-cis-retinol in the cytosol. Retinol Isomerase (11-Cis) (EC 5.2.1.7), encoded by tpiA [WP_003326872.1]. MetaNetX MNXR104002.
- Palmitoyl-CoA (n-C16:0CoA) + 11-cis-retinol <=> 11-Cis-Retinyl-Palmitate + CoA in the cytosol. Long-Chain-Alcohol O-Fatty-Acyltransferase (EC 2.3.1.75, 2.3.1.76, 2.3.1.135), encoded by pta [WP_003326463.1] or BATRDET1_RS02915. KEGG R08381.
- Acyl coenzyme A + All-trans-Retinol <=> Retinyl Ester + CoA + H+ in the cytosol. Acyl-CoA:retinol O-acyltransferase, encoded by BATRDET1_RS02915 or pta [WP_003326463.1].